Tryptophan metabolism - Gordonia sp. 135
KEGG pathway god00380
Organism: Gordonia sp. 135 (Prokaryotes > Bacteria > Actinomycetota > Gordonia)
Genes are placed on KEGG's reference pathway by orthology. The organism may not use every step.
Only part of this genome's gene assignments is listed here.
Class: Metabolism > Amino acid metabolism

[Reactions]
* 3-Hydroxyanthranilate => Cinnavalininate. 2 3-Hydroxyanthranilate + 4 Oxygen <=> Cinnavalininate + 2 Superoxide + 2 Hydrogen peroxide + 2 H+ (R02670, EC 1.11.1.21, 1.11.1.6). Catalysed by catalase: GKZ92_21875; catalase-peroxidase: katG (GKZ92_10635), katG (GKZ92_19525).
* Indole-3-acetaldehyde => Indole-3-acetate. Indole-3-acetaldehyde + NAD+ + H2O <=> Indole-3-acetate + NADH + H+ (R02678, EC 1.2.1.3). Catalysed by aldehyde dehydrogenase (NAD+): GKZ92_04155, GKZ92_05815, GKZ92_05870, GKZ92_07550, GKZ92_18360.
* (Indol-3-yl)acetamide => Indole-3-acetate. (Indol-3-yl)acetamide + H2O <=> Indole-3-acetate + Ammonia (R03096, EC 3.5.1.4). Catalysed by amidase: GKZ92_03000, GKZ92_21695.
* 3-Hydroxykynurenamine => 4,8-Dihydroxyquinoline. 3-Hydroxykynurenamine + Oxygen <=> 4,8-Dihydroxyquinoline + Ammonia + Hydrogen peroxide (R04907, EC 1.4.3.4). Catalysed by monoamine oxidase: GKZ92_09345.
* 2-Oxoadipate => Glutaryl-CoA. 2-Oxoadipate + CoA + NAD+ <=> Glutaryl-CoA + CO2 + NADH + H+ (R01933, EC 1.2.1.-). Catalysed by dihydrolipoyl dehydrogenase: lpdA (GKZ92_03230).
* Glutaryl-CoA => Crotonoyl-CoA. Glutaryl-CoA + Electron-transferring flavoprotein <=> Crotonoyl-CoA + Reduced electron-transferring flavoprotein + CO2 (R02488, EC 1.3.8.6). Catalysed by glutaryl-CoA dehydrogenase: GKZ92_20070.
* Crotonoyl-CoA => (S)-3-Hydroxybutanoyl-CoA. (S)-3-Hydroxybutanoyl-CoA <=> Crotonoyl-CoA + H2O (R03026, EC 4.2.1.17). Catalysed by enoyl-CoA hydratase: GKZ92_03910, GKZ92_15935, GKZ92_19875; 3-hydroxyacyl-CoA dehydrogenase / enoyl-CoA hydratase / 3-hydroxybutyryl-CoA epimerase: GKZ92_21280.
* (S)-3-Hydroxybutanoyl-CoA => Acetoacetyl-CoA. (S)-3-Hydroxybutanoyl-CoA + NAD+ <=> Acetoacetyl-CoA + NADH + H+ (R01975, EC 1.1.1.35). Catalysed by 3-hydroxyacyl-CoA dehydrogenase / enoyl-CoA hydratase / 3-hydroxybutyryl-CoA epimerase: GKZ92_21280.
* Acetoacetyl-CoA => Acetyl-CoA. 2 Acetyl-CoA <=> CoA + Acetoacetyl-CoA (R00238, EC 2.3.1.9). Catalysed by acetyl-CoA C-acetyltransferase: GKZ92_07185, GKZ92_07615, GKZ92_09115, GKZ92_15230, GKZ92_16325, GKZ92_18845, GKZ92_18875, GKZ92_18975, GKZ92_19865, GKZ92_20115, GKZ92_20370, GKZ92_21005, GKZ92_21285.
* 5-Hydroxykynurenamine => 4,6-Dihydroxyquinoline. 5-Hydroxykynurenamine + H2O + Oxygen <=> 4,6-Dihydroxyquinoline + Ammonia + Hydrogen peroxide + H2O (R04908, EC 1.4.3.4). Catalysed by monoamine oxidase: GKZ92_09345.
* Serotonin => 5-Hydroxyindoleacetaldehyde. Serotonin + H2O + Oxygen <=> 5-Hydroxyindoleacetaldehyde + Ammonia + Hydrogen peroxide (R02908, EC 1.4.3.4). Catalysed by monoamine oxidase: GKZ92_09345.
* 5-Hydroxyindoleacetaldehyde => 5-Hydroxyindoleacetate. 5-Hydroxyindoleacetaldehyde + NAD+ + H2O <=> 5-Hydroxyindoleacetate + H+ + NADH (R04903, EC 1.2.1.3). Catalysed by aldehyde dehydrogenase (NAD+): GKZ92_04155, GKZ92_05815, GKZ92_05870, GKZ92_07550, GKZ92_18360.
* Tryptamine => Indole-3-acetaldehyde. Tryptamine + H2O + Oxygen <=> Indole-3-acetaldehyde + Ammonia + Hydrogen peroxide (R02173, EC 1.4.3.4). Catalysed by monoamine oxidase: GKZ92_09345.
